Cardiolipin Biosynthesis CL(18:1(11Z)/18:0/18:1(9Z)/22:5(4Z,7Z,10Z,13Z,16Z)) (SMP0078712, PW079728)

Organism: Bos taurus
Category: Metabolite Pathway / Metabolic
Propagated by homology from SMP0028514

Summary:
Cardiolipin (CL) is an important component of the inner mitochondrial membrane where it constitutes about 20% of the total lipid composition. It is essential for the optimal function of numerous enzymes that are involved in mitochondrial energy metabolism. (Wikipedia) Cardiolipin biosynthesis occurs mainly in the mitochondria, but there also exists an alternative synthesis route for CDP-diacylglycerol that takes place in the endoplasmic reticulum. This second route may supplement this pathway. All membrane-localized enzymes are coloured dark green in the image. First, dihydroxyacetone phosphate (or glycerone phosphate) from glycolysis is used by the cytosolic enzyme glycerol-3-phosphate dehydrogenase [NAD(+)] to synthesize sn-glycerol 3-phosphate. Second, the mitochondrial outer membrane enzyme glycerol-3-phosphate acyltransferase esterifies an acyl-group to the sn-1 position of sn-glycerol 3-phosphate to form 1-acyl-sn-glycerol 3-phosphate (lysophosphatidic acid or LPA). Third, the enzyme 1-acyl-sn-glycerol-3-phosphate acyltransferase converts LPA into phosphatidic acid (PA or 1,2-diacyl-sn-glycerol 3-phosphate) by esterifying an acyl-group to the sn-2 position of the glycerol backbone. PA is then transferred to the inner mitochondrial membrane to continue cardiolipin synthesis. Fourth, magnesium-dependent phosphatidate cytidylyltransferase catalyzes the conversion of PA into CDP-diacylglycerol. Fifth, CDP-diacylglycerol--glycerol-3-phosphate 3-phosphatidyltransferase synthesizes phosphatidylglycerophosphate (PGP). Sixth, phosphatidylglycerophosphatase and protein-tyrosine phosphatase dephosphorylates PGP to form phosphatidylglycerol (PG). Last, cardiolipin synthase catalyzes the synthesis of cardiolipin by transferring a phosphatidyl group from a second CDP-diacylglycerol to PG. It requires a divalent metal cation cofactor.

Reactions and transport:
1. NADH + Dihydroxyacetone phosphate + Hydrogen Ion => NAD + Glycerol 3-phosphate; catalysed by Glycerol-3-phosphate dehydrogenase [NAD(+)], cytoplasmic (GPD1)
2. Glycerol 3-phosphate + cis-Vaccenoyl-CoA => Coenzyme A + LPA(18:1(11Z)/0:0); catalysed by Dihydroxyacetone phosphate acyltransferase (GNPAT)
3. Stearoyl-CoA + LPA(18:1(11Z)/0:0) => Coenzyme A + PA(18:1(11Z)/18:0); catalysed by 1-acyl-sn-glycerol-3-phosphate acyltransferase delta (AGPAT4)
4. Transport: PA(18:1(11Z)/18:0) [Mitochondrial Outer Membrane] => PA(18:1(11Z)/18:0) [Mitochondrial Inner Membrane]
5. Cytidine triphosphate + PA(18:1(11Z)/18:0) => CDP-DG(18:1(11Z)/18:0) + Pyrophosphate; catalysed by Phosphatidate cytidylyltransferase 2 (CDS2); EC 2.7.7.41
6. CDP-DG(18:1(11Z)/18:0) + Glycerol 3-phosphate => Cytidine monophosphate + PGP(18:1(11Z)/18:0); catalysed by CDP-diacylglycerol--glycerol-3-phosphate 3-phosphatidyltransferase, mitochondrial (PGS1); EC 2.7.8.5
7. Water + PGP(18:1(11Z)/18:0) => Phosphate + PG(18:1(11Z)/18:0); catalysed by Protein tyrosine phosphatase, mitochondrial 1 (PTPMT1)
8. CDP-DG(18:1(9Z)/22:5(4Z,7Z,10Z,13Z,16Z)) + PG(18:1(11Z)/18:0) => Cytidine monophosphate + CL(18:1(11Z)/18:0/18:1(9Z)/22:5(4Z,7Z,10Z,13Z,16Z)); catalysed by CRLS1 protein (CRLS1)

Linked pathways:
Glycolysis via Dihydroxyacetone phosphate

Proteins:
Glycerol-3-phosphate dehydrogenase [NAD(+)], cytoplasmic (GPD1, Q5EA88); Phosphatidate cytidylyltransferase 2 (CDS2, A0JNC1); Dihydroxyacetone phosphate acyltransferase (GNPAT, A4IF87); CDP-diacylglycerol--glycerol-3-phosphate 3-phosphatidyltransferase, mitochondrial (PGS1, Q2KJ28); CRLS1 protein (CRLS1, A5PJS7); Protein tyrosine phosphatase, mitochondrial 1 (PTPMT1, Q2NKZ7); 1-acyl-sn-glycerol-3-phosphate acyltransferase delta (AGPAT4, Q5E9R2)

Metabolites:
CDP-DG(18:1(11Z)/18:0); CDP-DG(18:1(9Z)/22:5(4Z,7Z,10Z,13Z,16Z)); CL(18:1(11Z)/18:0/18:1(9Z)/22:5(4Z,7Z,10Z,13Z,16Z)); Coenzyme A; Cytidine monophosphate; Cytidine triphosphate; Dihydroxyacetone phosphate; Glycerol 3-phosphate; Hydrogen Ion; LPA(18:1(11Z)/0:0); NAD; NADH; PA(18:1(11Z)/18:0); PG(18:1(11Z)/18:0); PGP(18:1(11Z)/18:0); Phosphate; Pyrophosphate; Stearoyl-CoA; Water; cis-Vaccenoyl-CoA

References:
PMID 22409430, PMID 16305752, PMID 19393038